A KEGG organism pathway
Organism: Aeromonas salmonicida O23A (Prokaryotes > Bacteria > other Gammaproteobacteria > Aeromonas) (part 9 of 9)
Derived from the reference map by orthology, which does not show that the pathway is active here.

[Further reactions]
- Maltose 6'-phosphate <=> D-Glucose 6-phosphate. H2O + Maltose 6'-phosphate <=> D-Glucose + D-Glucose 6-phosphate (R00838, EC 3.2.1.122). Catalysed by maltose-6'-phosphate glucosidase: O23A_p3722.
- D-Ribose <=> D-Ribose 5-phosphate. ATP + D-Ribose <=> ADP + D-Ribose 5-phosphate (R01051, EC 2.7.1.15). Catalysed by ribokinase: O23A_p1362.
- ADP-ribose <=> D-Ribose 5-phosphate. ADP-ribose + H2O <=> AMP + D-Ribose 5-phosphate (R01054, EC 3.6.1.13, 3.6.1.-). Catalysed by ADP-ribose diphosphatase: O23A_p3125; ADP compounds hydrolase: O23A_p4252.
- Histamine <=> L-Histidine. L-Histidine <=> Histamine + CO2 (R01167, EC 4.1.1.22). Catalysed by histidine decarboxylase: O23A_p3640.
- Butanal <=> Butanoyl-CoA. Butanal + CoA + NAD+ <=> Butanoyl-CoA + NADH + H+ (R01172, EC 1.2.1.10). Catalysed by acetaldehyde dehydrogenase / alcohol dehydrogenase: O23A_p0983.
- O-Acetyl-L-homoserine <=> L-Homocysteine. O-Acetyl-L-homoserine + Hydrogen sulfide <=> L-Homocysteine + Acetate (R01287, EC 2.5.1.49). Catalysed by O-acetylhomoserine (thiol)-lyase: O23A_p4169.
- 5-Methylcytosine <=> Thymine. 5-Methylcytosine + H2O <=> Thymine + Ammonia (R01411, EC 3.5.4.1). Catalysed by cytosine/creatinine deaminase: O23A_p3688.
- Cob(I)alamin <=> Cobamide coenzyme. ATP + Cob(I)alamin <=> Triphosphate + Cobamide coenzyme (R01492, EC 2.5.1.17). Catalysed by cob(I)alamin adenosyltransferase: O23A_p1065, O23A_p3831.
- Deoxycytidine <=> dCMP. dCMP + H2O <=> Deoxycytidine + Orthophosphate (R01664, EC 3.1.3.5, 3.1.3.89, 3.1.3.-). Catalysed by 5'-nucleotidase: O23A_p0327, O23A_p1655; 5'-nucleotidase: O23A_p0941; 5'/3'-nucleotidase: O23A_p4481; 5'-deoxynucleotidase: O23A_p1176; pyrimidine 5'-nucleotidase: O23A_p1534; 5'-nucleotidase / UDP-sugar diphosphatase: O23A_p2656.
- Pyridoxal <=> Pyridoxamine. Pyridoxamine + H2O + Oxygen <=> Pyridoxal + Ammonia + Hydrogen peroxide (R01710, EC 1.4.3.5). Catalysed by pyridoxamine 5'-phosphate oxidase: O23A_p0599.
- Pyridoxal <=> Pyridoxine. Pyridoxine + Oxygen <=> Pyridoxal + Hydrogen peroxide (R01711, EC 1.4.3.5). Catalysed by pyridoxamine 5'-phosphate oxidase: O23A_p0599.
- (R)-S-Lactoylglutathione <=> (R)-Lactate. (R)-S-Lactoylglutathione + H2O <=> Glutathione + (R)-Lactate (R01736, EC 3.1.2.6). Catalysed by hydroxyacylglutathione hydrolase: O23A_p1460, O23A_p2003.
- O-Acetyl-L-homoserine <=> L-Homoserine. Acetyl-CoA + L-Homoserine <=> CoA + O-Acetyl-L-homoserine (R01776, EC 2.3.1.31). Catalysed by homoserine O-succinyltransferase/O-acetyltransferase: O23A_p4151.
- D-Glucosamine <=> D-Glucosamine 6-phosphate. ATP + D-Glucosamine <=> ADP + D-Glucosamine 6-phosphate (R01961, EC 2.7.1.8). Catalysed by glucosamine kinase: O23A_p2386.
- O-Acetyl-L-homoserine <=> L-Homocysteine. O-Acetyl-L-homoserine + Thiosulfate + Thioredoxin + H+ <=> L-Homocysteine + Sulfite + Thioredoxin disulfide + Acetate (R02026). Catalysed by cystathionine gamma-synthase: O23A_p4258; O-acetylhomoserine (thiol)-lyase: O23A_p4169.
- Mannitol <=> D-Mannitol 1-phosphate. D-Mannitol 1-phosphate + H2O <=> Mannitol + Orthophosphate (R02167, EC 3.1.3.22). Catalysed by mannitol-1-/sugar-/sorbitol-6-phosphatase: O23A_p0250; mannitol-1-/sugar-/sorbitol-6-/2-deoxyglucose-6-phosphatase: O23A_p1274.
- D-Mannitol 1-phosphate <=> D-Fructose 6-phosphate. D-Mannitol 1-phosphate + NAD+ <=> D-Fructose 6-phosphate + NADH + H+ (R00758, EC 1.1.1.17). Catalysed by mannitol-1-phosphate 5-dehydrogenase: O23A_p4215.
- (S)-Lactaldehyde <=> Methylglyoxal. (S)-Lactaldehyde + NAD+ <=> Methylglyoxal + NADH + H+ (R10715, EC 1.1.1.6). Catalysed by glycerol dehydrogenase: O23A_p1558, O23A_p3362.
- Nicotinamide-beta-riboside <=> Nicotinamide. Nicotinamide-beta-riboside + Orthophosphate <=> Nicotinamide + alpha-D-Ribose 1-phosphate (R02294, EC 2.4.2.1). Catalysed by purine-nucleoside phosphorylase: O23A_p2297, O23A_p4299.
- Nicotinamide-beta-riboside <=> Nicotinamide D-ribonucleotide. Nicotinamide D-ribonucleotide + H2O <=> Nicotinamide-beta-riboside + Orthophosphate (R02323, EC 3.1.3.5). Catalysed by 5'-nucleotidase: O23A_p0327, O23A_p1655; 5'-nucleotidase: O23A_p0941; 5'/3'-nucleotidase: O23A_p4481; 5'-nucleotidase / UDP-sugar diphosphatase: O23A_p2656.
- Nicotinamide D-ribonucleotide <=> NAD+. NAD+ + H2O <=> AMP + Nicotinamide D-ribonucleotide (R00103, EC 3.6.1.22, 3.6.1.9). Catalysed by NAD+ diphosphatase: O23A_p2832; nucleoside triphosphate diphosphatase: O23A_p4474.
- Nicotinamide D-ribonucleotide <=> NAD+. ATP + Nicotinamide D-ribonucleotide <=> Diphosphate + NAD+ (R00137, EC 2.7.7.18). Catalysed by nicotinate-nucleotide adenylyltransferase: O23A_p0234.
- Nicotinamide D-ribonucleotide <=> Nicotinate D-ribonucleotide. Nicotinamide D-ribonucleotide + H2O <=> Nicotinate D-ribonucleotide + Ammonia (R02322, EC 3.5.1.42). Catalysed by nicotinamide-nucleotide amidase: O23A_p4271.
- Deoxycytidine <=> Deoxyuridine. Deoxycytidine + H2O <=> Deoxyuridine + Ammonia (R02485, EC 3.5.4.5). Catalysed by cytidine deaminase: O23A_p1681.
- Deoxyuridine <=> dUMP. ATP + Deoxyuridine <=> ADP + dUMP (R02099, EC 2.7.1.21). Catalysed by thymidine kinase: O23A_p1069.
- Deoxyuridine <=> dUMP. dUMP + H2O <=> Deoxyuridine + Orthophosphate (R02102, EC 3.1.3.5, 3.1.3.89, 3.1.3.-). Catalysed by 5'-nucleotidase: O23A_p0327, O23A_p1655; 5'-nucleotidase: O23A_p0941; 5'/3'-nucleotidase: O23A_p4481; 5'-deoxynucleotidase: O23A_p1176; pyrimidine 5'-nucleotidase: O23A_p1534; 5'-nucleotidase / UDP-sugar diphosphatase: O23A_p2656.
- Deoxyuridine <=> Uracil. Deoxyuridine + Orthophosphate <=> Uracil + 2-Deoxy-D-ribose 1-phosphate (R02484, EC 2.4.2.3, 2.4.2.4, 2.4.2.1). Catalysed by uridine phosphorylase: O23A_p0322, O23A_p2109; thymidine phosphorylase: O23A_p4297; purine-nucleoside phosphorylase: O23A_p2297, O23A_p4299.
- (R)-S-Lactoylglutathione <=> Methylglyoxal. (R)-S-Lactoylglutathione <=> Glutathione + Methylglyoxal (R02530, EC 4.4.1.5). Catalysed by lactoylglutathione lyase: O23A_p0957, O23A_p3328.
- Mannitol <=> D-Mannitol 1-phosphate. Protein N(pi)-phospho-L-histidine + Mannitol <=> Protein histidine + D-Mannitol 1-phosphate (R02704, EC 2.7.1.197). Catalysed by mannitol PTS system EIICBA or EIICB component: O23A_p4216.
- beta-D-Fructose 6-phosphate <=> alpha-D-Glucose 6-phosphate. alpha-D-Glucose 6-phosphate <=> beta-D-Fructose 6-phosphate (R02740, EC 5.3.1.9). Catalysed by glucose-6-phosphate isomerase: O23A_p3547.
- 2-Deoxy-D-ribose 1-phosphate <=> 2-Deoxy-D-ribose 5-phosphate (R02749, EC 5.4.2.7). Catalysed by phosphopentomutase: O23A_p4298.
- 2-Deoxy-D-ribose 5-phosphate <=> D-Glyceraldehyde 3-phosphate. 2-Deoxy-D-ribose 5-phosphate <=> D-Glyceraldehyde 3-phosphate + Acetaldehyde (R01066, EC 4.1.2.4). Catalysed by deoxyribose-phosphate aldolase: O23A_p4296.
- 2-Deoxy-D-ribose 5-phosphate <=> Deoxyribose. 2-Deoxy-D-ribose 5-phosphate + ADP <=> Deoxyribose + ATP (R02750, EC 2.7.1.15). Catalysed by ribokinase: O23A_p1362.
- 3-Oxoacyl-[acyl-carrier protein] <=> (3R)-3-Hydroxyacyl-[acyl-carrier protein]. (3R)-3-Hydroxyacyl-[acyl-carrier protein] + NADP+ <=> 3-Oxoacyl-[acyl-carrier protein] + NADPH + H+ (R02767, EC 1.1.1.100). Catalysed by 3-oxoacyl-[acyl-carrier protein] reductase: O23A_p0101, O23A_p1227, O23A_p1436, O23A_p3203, O23A_p3844.
- (3R)-3-Hydroxyacyl-[acyl-carrier protein] <=> trans-2,3-Dehydroacyl-[acyl-carrier protein]. (3R)-3-Hydroxyacyl-[acyl-carrier protein] <=> trans-2,3-Dehydroacyl-[acyl-carrier protein] + H2O (R10208, EC 4.2.1.59). Catalysed by 3-hydroxyacyl-[acyl-carrier protein] dehydratase / trans-2-decenoyl-[acyl-carrier protein] isomerase: O23A_p1394; 3-hydroxyacyl-[acyl-carrier-protein] dehydratase: O23A_p2432.
- UDP-N-acetylmuramoyl-L-alanine <=> UDP-N-acetylmuramoyl-L-alanyl-D-glutamate. ATP + UDP-N-acetylmuramoyl-L-alanine + D-Glutamate <=> ADP + Orthophosphate + UDP-N-acetylmuramoyl-L-alanyl-D-glutamate (R02783, EC 6.3.2.9). Catalysed by UDP-N-acetylmuramoylalanine--D-glutamate ligase: O23A_p3237.
- UDP-N-acetylmuramoyl-L-alanyl-gamma-D-glutamyl-L-lysine <=> UDPMurNAc(oyl-L-Ala-D-gamma-Glu-L-Lys-D-Ala-D-Ala). ATP + UDP-N-acetylmuramoyl-L-alanyl-gamma-D-glutamyl-L-lysine + D-Alanyl-D-alanine <=> ADP + Orthophosphate + UDPMurNAc(oyl-L-Ala-D-gamma-Glu-L-Lys-D-Ala-D-Ala) (R04573, EC 6.3.2.10). Catalysed by UDP-N-acetylmuramoyl-tripeptide--D-alanyl-D-alanine ligase: O23A_p3239.
- UDPMurNAc(oyl-L-Ala-D-gamma-Glu-L-Lys-D-Ala-D-Ala) <=> MurAc(oyl-L-Ala-D-gamma-Glu-L-Lys-D-Ala-D-Ala)-diphospho-undecaprenol. UDPMurNAc(oyl-L-Ala-D-gamma-Glu-L-Lys-D-Ala-D-Ala) + di-trans,poly-cis-Undecaprenyl phosphate <=> UMP + MurAc(oyl-L-Ala-D-gamma-Glu-L-Lys-D-Ala-D-Ala)-diphospho-undecaprenol (R05629, EC 2.7.8.13). Catalysed by phospho-N-acetylmuramoyl-pentapeptide-transferase: O23A_p3238.
- MurAc(oyl-L-Ala-D-gamma-Glu-L-Lys-D-Ala-D-Ala)-diphospho-undecaprenol <=> Undecaprenyl-diphospho-N-acetylmuramoyl-(N-acetylglucosamine)-L-alanyl-gamma-D-glutamyl-L-lysyl-D-alanyl-D-alanine. MurAc(oyl-L-Ala-D-gamma-Glu-L-Lys-D-Ala-D-Ala)-diphospho-undecaprenol + UDP-N-acetyl-alpha-D-glucosamine <=> Undecaprenyl-diphospho-N-acetylmuramoyl-(N-acetylglucosamine)-L-alanyl-gamma-D-glutamyl-L-lysyl-D-alanyl-D-alanine + UDP (R05662, EC 2.4.1.227). Catalysed by UDP-N-acetylglucosamine--N-acetylmuramyl-(pentapeptide) pyrophosphoryl-undecaprenol N-acetylglucosamine transferase: O23A_p3235.
- XTP <=> Xanthosine 5'-phosphate. XTP + H2O <=> Xanthosine 5'-phosphate + Diphosphate (R02720, EC 3.6.1.66). Catalysed by XTP/dITP diphosphohydrolase: O23A_p4502.
- Pantetheine <=> Pantetheine 4'-phosphate. ATP + Pantetheine <=> ADP + Pantetheine 4'-phosphate (R02971, EC 2.7.1.33). Catalysed by type I pantothenate kinase: O23A_p3981.
- UDP-N-acetylmuramoyl-L-alanine <=> UDP-N-acetylmuramate. ATP + UDP-N-acetylmuramate + L-Alanine <=> ADP + Orthophosphate + UDP-N-acetylmuramoyl-L-alanine (R03193, EC 6.3.2.8). Catalysed by UDP-N-acetylmuramate--alanine ligase: O23A_p3234.
- O-Acetyl-L-homoserine <=> L-Cystathionine. O-Acetyl-L-homoserine + L-Cysteine <=> L-Cystathionine + Acetate (R03217, EC 2.5.1.48). Catalysed by cystathionine gamma-synthase: O23A_p4258.
- 2-Carboxy-2,5-dihydro-5-oxofuran-2-acetate <=> 2-Oxo-2,3-dihydrofuran-5-acetate. 2-Carboxy-2,5-dihydro-5-oxofuran-2-acetate <=> 2-Oxo-2,3-dihydrofuran-5-acetate + CO2 (R03470, EC 4.1.1.44). Catalysed by 4-carboxymuconolactone decarboxylase: O23A_p0396, O23A_p3061.
- 2',3'-Cyclic AMP <=> 3'-AMP. 2',3'-Cyclic AMP + H2O <=> 3'-AMP (R03537, EC 3.1.4.16). Catalysed by 2',3'-cyclic-nucleotide 2'-phosphodiesterase / 3'-nucleotidase: O23A_p4226.
- 3'-AMP <=> Adenosine. 3'-AMP + H2O <=> Adenosine + Orthophosphate (R01562, EC 3.1.3.6). Catalysed by 2',3'-cyclic-nucleotide 2'-phosphodiesterase / 3'-nucleotidase: O23A_p4226; 5'/3'-nucleotidase: O23A_p4481.
- 2',3'-Cyclic UMP <=> 3'-UMP. 2',3'-Cyclic UMP + H2O <=> 3'-UMP (R03538, EC 3.1.4.16). Catalysed by 2',3'-cyclic-nucleotide 2'-phosphodiesterase / 3'-nucleotidase: O23A_p4226.
- 3'-UMP <=> Uridine. 3'-UMP + H2O <=> Uridine + Orthophosphate (R01877, EC 3.1.3.6). Catalysed by 2',3'-cyclic-nucleotide 2'-phosphodiesterase / 3'-nucleotidase: O23A_p4226; 5'/3'-nucleotidase: O23A_p4481.
- Carbamate <=> Carbamoyl phosphate. ATP + Carbamate <=> ADP + Carbamoyl phosphate (R01395, EC 2.7.2.2, 6.3.5.5). Catalysed by carbamate kinase: O23A_p3928; carbamoyl-phosphate synthase large subunit: O23A_p0872; carbamoyl-phosphate synthase small subunit: O23A_p0871.
- L-Selenocysteine <=> L-Alanine + Hydrogen selenide. L-Selenocysteine + Reduced acceptor <=> Hydrogen selenide + L-Alanine + Acceptor (R03599, EC 4.4.1.16). Catalysed by cysteine desulfurase / selenocysteine lyase: O23A_p3762.
- Hydrogen selenide <=> Selenophosphoric acid. ATP + Hydrogen selenide + H2O <=> AMP + Selenophosphoric acid + Orthophosphate (R03595, EC 2.7.9.3). Catalysed by selenide, water dikinase: O23A_p1458.
- Selenophosphoric acid <=> L-Selenocysteinyl-tRNA(Sec). L-Seryl-tRNA(Sec) + Selenophosphoric acid <=> L-Selenocysteinyl-tRNA(Sec) + Orthophosphate (R08219, EC 2.9.1.1). Catalysed by L-seryl-tRNA(Ser) seleniumtransferase: O23A_p1095, O23A_p3268.
- Glutaminyl-tRNA <=> L-Glutamine. ATP + L-Glutamine + tRNA(Gln) <=> AMP + Diphosphate + Glutaminyl-tRNA (R03652, EC 6.1.1.18). Catalysed by glutaminyl-tRNA synthetase: O23A_p2041.
- Phylloquinone <=> Phylloquinol. Phylloquinone + NADH + H+ <=> Phylloquinol + NAD+ (R03816, EC 1.6.5.2). Catalysed by NAD(P)H dehydrogenase (quinone): O23A_p4410.
- 2',3'-Cyclic CMP <=> 3'-CMP. 2',3'-Cyclic CMP + H2O <=> 3'-CMP (R03929, EC 3.1.4.16). Catalysed by 2',3'-cyclic-nucleotide 2'-phosphodiesterase / 3'-nucleotidase: O23A_p4226.
- 3'-CMP <=> Cytidine. 3'-CMP + H2O <=> Cytidine + Orthophosphate (R02370, EC 3.1.3.6). Catalysed by 2',3'-cyclic-nucleotide 2'-phosphodiesterase / 3'-nucleotidase: O23A_p4226; 5'/3'-nucleotidase: O23A_p4481.
- 3-Hydroxyisovaleryl-CoA <=> 3-Methylcrotonyl-CoA. 3-Hydroxyisovaleryl-CoA <=> 3-Methylcrotonyl-CoA + H2O (R04137, EC 4.2.1.17). Catalysed by 3-hydroxyacyl-CoA dehydrogenase / enoyl-CoA hydratase / 3-hydroxybutyryl-CoA epimerase: O23A_p1313; 3-hydroxyacyl-CoA dehydrogenase / enoyl-CoA hydratase / 3-hydroxybutyryl-CoA epimerase / enoyl-CoA isomerase: O23A_p3753.
- Globoside <=> alpha-D-Galactosyl-(1->4)-beta-D-galactosyl-(1->4)-beta-D-glucosyl-(1<->1)-ceramide. alpha-D-Galactosyl-(1->4)-beta-D-galactosyl-(1->4)-beta-D-glucosyl-(1<->1)-ceramide + N-Acetyl-D-galactosamine <=> Globoside + H2O (R04184, EC 3.2.1.52). Catalysed by hexosaminidase: O23A_p1945, O23A_p2043, O23A_p2388.
- alpha-D-Galactosyl-(1->4)-beta-D-galactosyl-(1->4)-beta-D-glucosyl-(1<->1)-ceramide <=> Lactosylceramide. alpha-D-Galactosyl-(1->4)-beta-D-galactosyl-(1->4)-beta-D-glucosyl-(1<->1)-ceramide + H2O <=> D-Galactose + Lactosylceramide (R03618, EC 3.2.1.22). Catalysed by alpha-galactosidase: O23A_p1676.
- (2S,3S)-3-Hydroxy-2-methylbutanoyl-CoA <=> 2-Methylacetoacetyl-CoA. (2S,3S)-3-Hydroxy-2-methylbutanoyl-CoA + NAD+ <=> 2-Methylacetoacetyl-CoA + NADH + H+ (R04203, EC 1.1.1.35). Catalysed by 3-hydroxyacyl-CoA dehydrogenase / enoyl-CoA hydratase / 3-hydroxybutyryl-CoA epimerase: O23A_p1313; 3-hydroxyacyl-CoA dehydrogenase / enoyl-CoA hydratase / 3-hydroxybutyryl-CoA epimerase / enoyl-CoA isomerase: O23A_p3753.
- (2S,3S)-3-Hydroxy-2-methylbutanoyl-CoA <=> 2-Methylbut-2-enoyl-CoA. (2S,3S)-3-Hydroxy-2-methylbutanoyl-CoA <=> 2-Methylbut-2-enoyl-CoA + H2O (R04204, EC 4.2.1.17). Catalysed by 3-hydroxyacyl-CoA dehydrogenase / enoyl-CoA hydratase / 3-hydroxybutyryl-CoA epimerase: O23A_p1313; 3-hydroxyacyl-CoA dehydrogenase / enoyl-CoA hydratase / 3-hydroxybutyryl-CoA epimerase / enoyl-CoA isomerase: O23A_p3753.
- N-Acetyl-D-galactosaminyl-(N-acetylneuraminyl)-D-galactosyl-D-glucosylceramide <=> GM3. N-Acetyl-D-galactosaminyl-(N-acetylneuraminyl)-D-galactosyl-D-glucosylceramide + H2O <=> GM3 + N-Acetyl-D-galactosamine (R04586, EC 3.2.1.52). Catalysed by hexosaminidase: O23A_p1945, O23A_p2043, O23A_p2388.
- L-Selenocysteine <=> L-Selenocystathionine. O-Phosphorylhomoserine + L-Selenocysteine <=> L-Selenocystathionine + Orthophosphate (R04944, EC 2.5.1.48). Catalysed by cystathionine gamma-synthase: O23A_p4258.
- L-Selenocystathionine <=> Selenohomocysteine. L-Selenocystathionine + H2O <=> Selenohomocysteine + Ammonia + Pyruvate (R04941, EC 4.4.1.13). Catalysed by cysteine-S-conjugate beta-lyase: O23A_p2217, O23A_p2399.
- Selenohomocysteine <=> L-Selenomethionine. Selenohomocysteine + 5-Methyltetrahydropteroyltri-L-glutamate <=> L-Selenomethionine + Tetrahydropteroyltri-L-glutamate (R09365, EC 2.1.1.13, 2.1.1.14). Catalysed by 5-methyltetrahydrofolate--homocysteine methyltransferase: O23A_p4091; 5-methyltetrahydropteroyltriglutamate--homocysteine methyltransferase: O23A_p1621.
- L-Selenomethionine <=> Methaneselenol. L-Selenomethionine + H2O <=> Methaneselenol + Ammonia + 2-Oxobutanoate (R04770, EC 4.4.1.11). Catalysed by methionine-gamma-lyase: O23A_p1631.
- L-Selenomethionine <=> Selenomethionyl-tRNA(Met). ATP + L-Selenomethionine + tRNA(Met) <=> AMP + Diphosphate + Selenomethionyl-tRNA(Met) (R04773, EC 6.1.1.10). Catalysed by methionyl-tRNA synthetase: O23A_p1451.
- L-Selenocysteine <=> L-Selenocystathionine. O-Succinyl-L-homoserine + L-Selenocysteine <=> L-Selenocystathionine + Succinate (R04946, EC 2.5.1.48). Catalysed by cystathionine gamma-synthase: O23A_p4258.
- GA2 <=> Lactosylceramide. GA2 + H2O <=> Lactosylceramide + N-Acetyl-D-galactosamine (R03492, EC 3.2.1.52). Catalysed by hexosaminidase: O23A_p1945, O23A_p2043, O23A_p2388.
- 2',3'-Cyclic GMP <=> Guanosine 3'-phosphate. 2',3'-Cyclic GMP + H2O <=> Guanosine 3'-phosphate (R05135, EC 3.1.4.16). Catalysed by 2',3'-cyclic-nucleotide 2'-phosphodiesterase / 3'-nucleotidase: O23A_p4226.
- Guanosine 3'-phosphate <=> Guanosine. Guanosine 3'-phosphate + H2O <=> Guanosine + Orthophosphate (R02148, EC 3.1.3.6). Catalysed by 2',3'-cyclic-nucleotide 2'-phosphodiesterase / 3'-nucleotidase: O23A_p4226; 5'/3'-nucleotidase: O23A_p4481.
- trans-3-Chloroallyl aldehyde <=> trans-3-Chloro-2-propene-1-ol. trans-3-Chloro-2-propene-1-ol + NAD+ <=> trans-3-Chloroallyl aldehyde + NADH + H+ (R05233, EC 1.1.1.1). Catalysed by S-(hydroxymethyl)glutathione dehydrogenase / alcohol dehydrogenase: O23A_p3497; acetaldehyde dehydrogenase / alcohol dehydrogenase: O23A_p0983; alcohol dehydrogenase: O23A_p2110.
- cis-3-Chloroallyl aldehyde <=> cis-3-Chloro-2-propene-1-ol. cis-3-Chloro-2-propene-1-ol + NAD+ <=> cis-3-Chloroallyl aldehyde + NADH + H+ (R05234, EC 1.1.1.1). Catalysed by S-(hydroxymethyl)glutathione dehydrogenase / alcohol dehydrogenase: O23A_p3497; acetaldehyde dehydrogenase / alcohol dehydrogenase: O23A_p0983; alcohol dehydrogenase: O23A_p2110.
- Reduced riboflavin <=> Riboflavin. Reduced riboflavin + NADP+ <=> Riboflavin + NADPH + H+ (R05707, EC 1.5.1.41). Catalysed by NAD(P)H-flavin reductase: O23A_p3709.
- D-Sorbitol <=> Sorbitol 6-phosphate. Protein N(pi)-phospho-L-histidine + D-Sorbitol <=> Protein histidine + Sorbitol 6-phosphate (R05820, EC 2.7.1.198). Catalysed by glucitol/sorbitol PTS system EIIA component: O23A_p4372; glucitol/sorbitol PTS system EIIB component: O23A_p4371; glucitol/sorbitol PTS system EIIC component: O23A_p4370.
- Sorbitol 6-phosphate <=> D-Fructose 6-phosphate. Sorbitol 6-phosphate + NAD+ <=> D-Fructose 6-phosphate + NADH + H+ (R07133, EC 1.1.1.140). Catalysed by sorbitol-6-phosphate 2-dehydrogenase: O23A_p4374.
- L-Allothreonine <=> Glycine. L-Allothreonine <=> Glycine + Acetaldehyde (R06171, EC 4.1.2.49). Catalysed by L-allo-threonine aldolase: O23A_p1041.
- (R)-Lipoate <=> Lipoyl-AMP. ATP + (R)-Lipoate <=> Diphosphate + Lipoyl-AMP (R07770, EC 6.3.1.20). Catalysed by lipoate---protein ligase: O23A_p2251.
- Reduced riboflavin <=> Riboflavin. Reduced riboflavin + NAD+ <=> Riboflavin + NADH + H+ (R09750, EC 1.5.1.41). Catalysed by NAD(P)H-flavin reductase: O23A_p3709.
- Linamarin <=> Acetone cyanohydrin. Linamarin + H2O <=> Acetone cyanohydrin + beta-D-Glucose (R10040, EC 3.2.1.21). Catalysed by beta-glucosidase: O23A_p0911.
- Propane-1,2-diol <=> Hydroxyacetone. Propane-1,2-diol + NAD+ <=> Hydroxyacetone + NADH + H+ (R10717, EC 1.1.1.6). Catalysed by glycerol dehydrogenase: O23A_p1558, O23A_p3362.
- L-Allothreonine <=> L-2-Amino-3-oxobutanoic acid. L-Allothreonine + NADP+ <=> L-2-Amino-3-oxobutanoic acid + NADPH + H+ (R10851, EC 1.1.1.381). Catalysed by 3-hydroxy acid dehydrogenase / malonic semialdehyde reductase: O23A_p4163.
- (S)-2-Aminobutanoate <=> 2-Oxobutanoate. (S)-2-Aminobutanoate + 2-Oxoglutarate <=> 2-Oxobutanoate + L-Glutamate (R10991, EC 2.6.1.42). Catalysed by branched-chain amino acid aminotransferase: O23A_p3814.
- (S)-2-Aminobutanoate <=> gamma-L-Glutamyl-L-2-aminobutyrate. ATP + L-Glutamate + (S)-2-Aminobutanoate <=> ADP + Orthophosphate + gamma-L-Glutamyl-L-2-aminobutyrate (R10993, EC 6.3.2.2). Catalysed by glutamate---cysteine ligase: O23A_p2879.
- gamma-L-Glutamyl-L-2-aminobutyrate <=> Ophthalmate. ATP + gamma-L-Glutamyl-L-2-aminobutyrate + Glycine <=> ADP + Orthophosphate + Ophthalmate (R10994, EC 6.3.2.3). Catalysed by glutathione synthase: O23A_p0353; glutathione synthase: O23A_p2940.
- (R)-Lipoate <=> Enzyme N6-(lipoyl)lysine. ATP + (R)-Lipoate + [Lipoyl-carrier protein]-L-lysine <=> Protein N6-(lipoyl)lysine + AMP + Diphosphate (R11143, EC 6.3.1.20). Catalysed by lipoate---protein ligase: O23A_p2251.
- H. pylori KDO2-lipid IVA <=> Stearoyl-KDO2-lipid IVA. Octadecanoyl-[acyl-carrier protein] + H. pylori KDO2-lipid IVA <=> Stearoyl-KDO2-lipid IVA + Acyl-carrier protein (R12193, EC 2.3.1.-). Catalysed by Kdo2-lipid IVA lauroyltransferase/acyltransferase: O23A_p3129.
- Acyl-[acyl-carrier protein] <=> Acyl phosphate. Acyl-[acyl-carrier protein] + Orthophosphate <=> Acyl phosphate + Acyl-carrier protein (R12240, EC 2.3.1.274). Catalysed by phosphate acyltransferase: O23A_p1439.
- (R)-Lipoate <=> Lipoylprotein. ATP + (R)-Lipoate + Glycine cleavage system H <=> Lipoylprotein + AMP + Diphosphate (R12433, EC 6.3.1.20). Catalysed by lipoate---protein ligase: O23A_p2251.
- Dihydrolipoate <=> Dihydrolipoyl-AMP. ATP + Dihydrolipoate <=> Dihydrolipoyl-AMP + Diphosphate (R12434). Catalysed by lipoate---protein ligase: O23A_p2251.
- Daidzin <=> Daidzein. Daidzin + H2O <=> Daidzein + beta-D-Glucose (R13051, EC 3.2.1.21). Catalysed by beta-glucosidase: O23A_p0911.
- Acyl-[acyl-carrier protein] + Malonyl-[acyl-carrier protein] <=> 3-Oxoacyl-[acyl-carrier protein] + CO2 + Acyl-carrier protein (R02768, EC 2.3.1.179, 2.3.1.41). Catalysed by 3-oxoacyl-[acyl-carrier-protein] synthase I: O23A_p0099, O23A_p1651; 3-oxoacyl-[acyl-carrier-protein] synthase II: O23A_p0102, O23A_p1434.

[Other genes on the map]
- O23A_p1380: Cytochrome c oxidase cbb3-like subunit CcoN [K00404; EC 7.1.1.9]
- O23A_p1379: Cytochrome c oxidase cbb3-like subunit CcoO [K00405]
- O23A_p1377: Cytochrome c oxidase cbb3-like subunit CcoP [K00406]
- O23A_p1378: Cytochrome c oxidase cbb3-like subunit CcoQ [K00407]
- O23A_p3254: Ubiquinol-cytochrome C reductase [K00411; EC 7.1.1.8]
- O23A_p3253: Ubiquinol-cytochrome C reductase B subunit [K00412]
- O23A_p3252: Ubiquinol-cytochrome C reductase C1 subunit [K00413]
- O23A_p1929: Cyd operon protein YbgT [K00424; EC 7.1.1.7]
- O23A_p2854: Cyd operon protein YbgT [K00424; EC 7.1.1.7]
- O23A_p4027: Fatty acid desaturase [K00507; EC 1.14.19.1]
- O23A_p3665: ATP synthase F0 sector subunit a [K02108]
- O23A_p3667: ATP synthase F0 sector subunit b [K02109]
- O23A_p3666: ATP synthase F0 sector subunit c [K02110]
- O23A_p3669: ATP synthase alpha chain [K02111; EC 7.1.2.2, 7.2.2.1]
- O23A_p3671: ATP synthase beta chain [K02112; EC 7.1.2.2, 7.2.2.1]
- O23A_p3668: ATP synthase delta chain [K02113]
- O23A_p3672: ATP synthase epsilon chain [K02114]
- O23A_p3670: ATP synthase gamma chain [K02115]
- O23A_p2228: Cytochrome O ubiquinol oxidase subunit III [K02299]
- O23A_p2227: Cytochrome O ubiquinol oxidase subunit IV [K02300]
- O23A_p2045: Glucosamine-6-phosphate deaminase [K02564; EC 3.5.99.6]
- O23A_p3531: ADP-heptose--lipooligosaccharide heptosyltransferase II [K02843; EC 2.4.99.24]
- O23A_p3975: Trimethylamine-N-oxide reductase associated c-type cytochrome TorY [K03532]
- O23A_p0146: Chaperone protein TorD [K03533]
- O23A_p3241: Cell division protein FtsI [K03587; EC 3.4.16.4]
- O23A_p1286: Monofunctional biosynthetic peptidoglycan transglycosylase [K03814; EC 2.4.99.28]
- O23A_p1784: NADH dehydrogenase [K03885; EC 1.6.5.9]
- O23A_p2813: Multimodular transpeptidase-transglycosylase [K05365; EC 2.4.99.28, 3.4.16.4]
- O23A_p0291: Multimodular transpeptidase-transglycosylase [K05366; EC 2.4.99.28, 3.4.16.4]
- O23A_p1865: Penicillin-insensitive transglycosylase [K05367; EC 2.4.99.28]
- O23A_p0231: Penicillin-binding protein 2 [K05515; EC 3.4.16.4]
- O23A_p0227: D-alanyl-D-alanine carboxypeptidase [K07258; EC 3.4.16.4]
- O23A_p0974: D-alanyl-D-alanine carboxypeptidase [K07259; EC 3.4.16.4, 3.4.21.-]
- O23A_p1814: Putative lipid carrier protein [K24843]

This pathway is Metabolic pathways - Aeromonas salmonicida O23A.
KEGG pathway aeo01100

[Modules complete in this genome]
- Valine/isoleucine biosynthesis, pyruvate => valine / 2-oxobutanoate => isoleucine (M00019)
- Serine biosynthesis, glycerate-3P => serine (M00020)
- Cysteine biosynthesis, serine => cysteine (M00021)
- Shikimate pathway, phosphoenolpyruvate + erythrose-4P => chorismate (M00022)
- Tryptophan biosynthesis, chorismate => tryptophan (M00023)
- Phenylalanine biosynthesis, chorismate => phenylpyruvate => phenylalanine (M00024)
- Tyrosine biosynthesis, chorismate => HPP => tyrosine (M00025)
- GABA (gamma-Aminobutyrate) shunt (M00027)
- Riboflavin biosynthesis, plants and bacteria, GTP => riboflavin/FMN/FAD (M00125)
- Tetrahydrofolate biosynthesis, GTP => THF (M00126)
- Fumarate reductase, prokaryotes (M00150)
- Histidine biosynthesis, PRPP => histidine (M00026)
- Ornithine biosynthesis, glutamate => ornithine (M00028)
- Thiamine biosynthesis, prokaryotes, AIR (+ DXP/tyrosine) => TMP/TPP (M00127)
- De novo purine biosynthesis, PRPP + glutamine => IMP (M00048)
- Adenine ribonucleotide biosynthesis, IMP => ADP,ATP (M00049)
- Guanine ribonucleotide biosynthesis, IMP => GDP,GTP (M00050)
- De novo pyrimidine biosynthesis, glutamine (+ PRPP) => UMP (M00051)
- Pyrimidine ribonucleotide biosynthesis, UMP => UDP/UTP,CDP/CTP (M00052)
- Cytochrome c oxidase, cbb3-type (M00156)
- Deoxyribonucleotide biosynthesis, ADP/GDP/CDP/UDP => dATP/dGTP/dCTP/dUTP (M00053)
- Leucine degradation, leucine => acetoacetate + acetyl-CoA (M00036)
- beta-Oxidation, acyl-CoA synthesis (M00086)
- KDO2-lipid A biosynthesis, Raetz pathway, LpxL-LpxM type (M00060)
- CMP-KDO biosynthesis, ribulose-5P => CMP-KDO (M00063)
- ADP-LDmanHep biosynthesis, sedoheptulose-7P => ADP-LDmanHep (M00064)
- C1-unit interconversion, prokaryotes (M00140)
- Cytochrome bd ubiquinol oxidase (M00153)
- Tyrosine degradation, tyrosine => homogentisate (M00044)
- Histidine degradation, histidine => N-formiminoglutamate => glutamate (M00045)
- NADH:quinone oxidoreductase, prokaryotes (M00144)
- Succinate dehydrogenase, prokaryotes (M00149)
- Citrate cycle, first carbon oxidation, oxaloacetate => 2-oxoglutarate (M00010)
- Citrate cycle, second carbon oxidation, 2-oxoglutarate => oxaloacetate (M00011)
- Glyoxylate cycle (M00012)
- Glycolysis, core module involving three-carbon compounds (M00002)
- Gluconeogenesis, oxaloacetate => fructose-6P (M00003)
- PRPP biosynthesis, ribose-5P => PRPP (M00005)
- Glycolysis (Embden-Meyerhof pathway), glucose => pyruvate (M00001)
- NAD biosynthesis, aspartate => quinolinate => NAD (M00115)
- Menaquinone biosynthesis, chorismate (+ polyprenyl-PP) => menaquinol (M00116)
- Ubiquinone biosynthesis, prokaryotes, chorismate (+ polyprenyl-PP) => ubiquinol (M00117)
- Glutathione biosynthesis, glutamate => glutathione (M00118)
- Pentose phosphate pathway, non-oxidative phase, fructose-6P => ribose-5P (M00007)
- Citrate cycle (TCA cycle, Krebs cycle) (M00009)
- Proline biosynthesis, glutamate => proline (M00015)
- Lysine biosynthesis, succinyl-DAP pathway, aspartate => lysine (M00016)
- Methionine biosynthesis, aspartate => homoserine => methionine (M00017)
- Threonine biosynthesis, aspartate => homoserine => threonine (M00018)
- Coenzyme A biosynthesis, pantothenate => CoA (M00120)
- Heme biosynthesis, plants and bacteria, glutamate => heme (M00121)
- Biotin biosynthesis, pimeloyl-ACP/CoA => biotin (M00123)
- Pyridoxal phosphate biosynthesis, erythrose-4P => pyridoxal-P (M00124)
- Assimilatory sulfate reduction, sulfate => H2S (M00176)
- Cytochrome bc1 complex respiratory unit (M00151)
- UDP-Glc biosynthesis, Glc => UDP-Glc (M00549)
- Betaine biosynthesis, choline => betaine (M00555)
- Glycine cleavage system (M00621)
- Galactose degradation, Leloir pathway, galactose => alpha-D-glucose-1P (M00632)
- Und-P-alpha-L-Ara4N biosynthesis, UDP-Glc => UDP-L-Ara4FN => Und-P-alpha-L-Ara4N (M00761)
- Cytochrome o ubiquinol oxidase (M00417)
- UDP-Gal biosynthesis, Gal => UDP-Gal (M00554)
- Dissimilatory nitrate reduction, nitrate => ammonia (M00530)
- Isoleucine biosynthesis, threonine => 2-oxobutanoate => isoleucine (M00570)
- F-type ATPase, prokaryotes and chloroplasts (M00157)
- Phosphate acetyltransferase-acetate kinase pathway, acetyl-CoA => acetate (M00579)
- Leucine biosynthesis, 2-oxoisovalerate => 2-oxoisocaproate (M00432)
- Fatty acid biosynthesis, initiation (M00082)
- Fatty acid biosynthesis, elongation (M00083)
- CAM (Crassulacean acid metabolism), dark (M00168)
- Pyruvate oxidation, pyruvate => acetyl-CoA (M00307)
- beta-Oxidation (M00087)
- Phosphatidylethanolamine (PE) biosynthesis, PA => PS => PE (M00093)
- Arginine biosynthesis, ornithine => arginine (M00844)
- Siroheme biosynthesis, glutamyl-tRNA => siroheme (M00846)
- Glycogen degradation, glycogen => glucose-6P (M00855)
- dTDP-L-Rha biosynthesis, Glc-1P => dTDP-L-Rha (M00793)
- Glycogen biosynthesis, glucose-1P => glycogen/starch (M00854)
- Lipoic acid biosynthesis, plants and bacteria, octanoyl-ACP => dihydrolipoyl-E2/H (M00881)
- Molybdenum cofactor biosynthesis, GTP => molybdenum cofactor (M00880)
- Pyrimidine deoxyribonucleotide biosynthesis, UDP => dTTP (M00938)
- Proline degradation, proline => glutamate (M00970)
- UDP-GlcNAc biosynthesis, prokaryotes, Fru-6P => UDP-GlcNAc (M00909)
- Ubiquinone biosynthesis, O2-independent, prokaryotes, chorismate (+ polyprenyl-PP) => ubiquinol (M00989)
- UDP-MurNAc biosynthesis, Fru-6P => UDP-MurNAc (M00995)
- UDP-GlcA/GalA biosynthesis, UDP-Glc => UDP-GlcA => UDP-GalA (M00999)
- UDP-MurNAc biosynthesis, anhMurNAc => UDP-MurNAc (M00996)
- UDP-Galf biosynthesis, UDP-Glc => UDP-Galf (M01004)
- Methylcitrate cycle (M00982)
- Sulfur reduction, sulfur => sulfide (M00986)

[Related pathways]
- Glycolysis / Gluconeogenesis; Citrate cycle (TCA cycle); Pentose phosphate pathway; Pentose and glucuronate interconversions; Fructose and mannose metabolism; Galactose metabolism; Ascorbate and aldarate metabolism; Fatty acid biosynthesis; Fatty acid degradation; Mycolic acid biosynthesis; Ubiquinone and other terpenoid-quinone biosynthesis; Oxidative phosphorylation; Arginine biosynthesis; Purine metabolism; Pyrimidine metabolism; Alanine, aspartate and glutamate metabolism; Glycine, serine and threonine metabolism; Monobactam biosynthesis; Cysteine and methionine metabolism; Valine, leucine and isoleucine degradation; Valine, leucine and isoleucine biosynthesis; Lysine biosynthesis; Lysine degradation; Arginine and proline metabolism; Carbapenem biosynthesis; Histidine metabolism; Tyrosine metabolism; Phenylalanine metabolism; Benzoate degradation; Tryptophan metabolism; Phenylalanine, tyrosine and tryptophan biosynthesis; Novobiocin biosynthesis; beta-Alanine metabolism; Taurine and hypotaurine metabolism; Selenocompound metabolism; Cyanoamino acid metabolism; D-Amino acid metabolism; Glutathione metabolism; Starch and sucrose metabolism; Other glycan degradation; Amino sugar and nucleotide sugar metabolism; Streptomycin biosynthesis; Polyketide sugar unit biosynthesis; Acarbose and validamycin biosynthesis; Lipopolysaccharide biosynthesis; O-Antigen nucleotide sugar biosynthesis; Exopolysaccharide biosynthesis; Peptidoglycan biosynthesis; Teichoic acid biosynthesis; Glycerolipid metabolism; Inositol phosphate metabolism; Glycerophospholipid metabolism; alpha-Linolenic acid metabolism; Sphingolipid metabolism; Pyruvate metabolism; Chloroalkane and chloroalkene degradation; Naphthalene degradation; Aminobenzoate degradation; Glyoxylate and dicarboxylate metabolism; Nitrotoluene degradation; Propanoate metabolism; Styrene degradation; Butanoate metabolism; C5-Branched dibasic acid metabolism; One carbon pool by folate; Methane metabolism; Carbon fixation by Calvin cycle; Other carbon fixation pathways; Thiamine metabolism; Riboflavin metabolism; Vitamin B6 metabolism; Nicotinate and nicotinamide metabolism; Pantothenate and CoA biosynthesis; Biotin metabolism; Lipoic acid metabolism; Folate biosynthesis; Porphyrin metabolism; Terpenoid backbone biosynthesis; Pinene, camphor and geraniol degradation; Nitrogen metabolism; Sulfur metabolism; Caprolactam degradation; Degradation of flavonoids; Biosynthesis of various other secondary metabolites; Biosynthesis of various plant secondary metabolites; Biosynthesis of unsaturated fatty acids; Biosynthesis of siderophore group nonribosomal peptides
